Cardiolipin Biosynthesis CL(10:0/i-13:0/i-19:0/23:0) (SMP0180995)

Organism: Homo sapiens
Category: Metabolite Pathway / Metabolic

Description
Cardiolipin (CL) is an important component of the inner mitochondrial membrane where it constitutes about 20% of the total lipid composition. It is essential for the optimal function of numerous enzymes that are involved in mitochondrial energy metabolism (Wikipedia). Cardiolipin biosynthesis occurs mainly in the mitochondria, but there also exists an alternative synthesis route for CDP-diacylglycerol that takes place in the endoplasmic reticulum. This second route may supplement this pathway. All membrane-localized enzymes are coloured dark green in the image. First, dihydroxyacetone phosphate (or glycerone phosphate) from glycolysis is used by the cytosolic enzyme glycerol-3-phosphate dehydrogenase [NAD(+)] to synthesize sn-glycerol 3-phosphate. Second, the mitochondrial outer membrane enzyme glycerol-3-phosphate acyltransferase esterifies an acyl-group to the sn-1 position of sn-glycerol 3-phosphate to form 1-acyl-sn-glycerol 3-phosphate (lysophosphatidic acid or LPA). Third, the enzyme 1-acyl-sn-glycerol-3-phosphate acyltransferase converts LPA into phosphatidic acid (PA or 1,2-diacyl-sn-glycerol 3-phosphate) by esterifying an acyl-group to the sn-2 position of the glycerol backbone. PA is then transferred to the inner mitochondrial membrane to continue cardiolipin synthesis. Fourth, magnesium-dependent phosphatidate cytidylyltransferase catalyzes the conversion of PA into CDP-diacylglycerol. Fifth, CDP-diacylglycerol--glycerol-3-phosphate 3-phosphatidyltransferase synthesizes phosphatidylglycerophosphate (PGP). Sixth, phosphatidylglycerophosphatase and protein-tyrosine phosphatase dephosphorylates PGP to form phosphatidylglycerol (PG). Last, cardiolipin synthase catalyzes the synthesis of cardiolipin by transferring a phosphatidyl group from a second CDP-diacylglycerol to PG. It requires a divalent metal cation cofactor.

References
PMID 16678169, PMID 21173190, PMID 22409430, PMID 16460752, PMID 24549054, PMID 7772607, PMID 14702039, PMID 17974005